One subsystem of AGORA 1.03 Streptococcus equi subsp. equi 4047, a genome-scale metabolic model of Streptococcus equi subsp. equi 4047: 18 reactions and 2 genes.

1. Hydrolysis of L-alanyl-L-aspartate
   L-alanyl-L-aspartate + H2O <=> L-alanine + L-aspartate(1-)  (cytosol)
   Genes: ((g.26915.CDS.453)) or ((g.26915.CDS.679))

2. Hydrolysis of L-alanyl-L-glutamine
   L-alanyl-L-glutamine + H2O <=> L-alanine + L-glutamine  (cytosol)
   Genes: ((g.26915.CDS.453)) or ((g.26915.CDS.679))

3. Hydrolysis of L-alanyl-L-glutamate
   L-alanyl-L-glutamate + H2O <=> L-alanine + L-glutamate(1-)  (cytosol)
   Genes: ((g.26915.CDS.453)) or ((g.26915.CDS.679))

4. Hydrolysis of L-alanylglycine
   L-alanylglycine + H2O <=> L-alanine + Glycine  (cytosol)
   Genes: ((g.26915.CDS.453)) or ((g.26915.CDS.679))

5. Hydrolysis of L-alanyl-L-histidine
   L-alanyl-L-histidine + H2O <=> L-alanine + L-histidine  (cytosol)
   Genes: ((g.26915.CDS.453)) or ((g.26915.CDS.679))

6. Hydrolysis of L-alanyl-L-leucine
   L-alanyl-L-leucine + H2O <=> L-alanine + L-leucine  (cytosol)
   Genes: ((g.26915.CDS.453)) or ((g.26915.CDS.679))

7. Hydrolysis of L-alanyl-L-threonine
   L-alanyl-L-threonine + H2O <=> L-alanine + L-threonine  (cytosol)
   Genes: ((g.26915.CDS.453)) or ((g.26915.CDS.679))

8. Hydrolysis of L-methionyl-L-alanine
   H2O + L-methionyl-L-alanine <=> L-alanine + L-methionine  (cytosol)
   Genes: ((g.26915.CDS.453)) or ((g.26915.CDS.679))

9. Hydrolysis of Glycyl-L-methionine
   Glycyl-L-methionine + H2O <=> Glycine + L-methionine  (cytosol)
   Genes: ((g.26915.CDS.453)) or ((g.26915.CDS.679))

10. Hydrolysis of Glycyl-L-asparagine
   Glycyl-L-asparagine + H2O <=> L-asparagine + Glycine  (cytosol)
   Genes: ((g.26915.CDS.453)) or ((g.26915.CDS.679))

11. Hydrolysis of Glycyl-L-aspartate
   Glycyl-L-aspartate + H2O <=> L-aspartate(1-) + Glycine  (cytosol)
   Genes: ((g.26915.CDS.453)) or ((g.26915.CDS.679))

12. Hydrolysis of Glycyl-L-glutamine
   Glycyl-L-glutamine + H2O <=> L-glutamine + Glycine  (cytosol)
   Genes: ((g.26915.CDS.453)) or ((g.26915.CDS.679))

13. Hydrolysis of Glycyl-L-glutamate
   Glycyl-L-glutamate + H2O <=> L-glutamate(1-) + Glycine  (cytosol)
   Genes: ((g.26915.CDS.453)) or ((g.26915.CDS.679))

14. Hydrolysis of Glycylleucine, EC 3.4.11.2
   Glycylleucine + H2O <=> Glycine + L-leucine  (cytosol)
   Genes: ((g.26915.CDS.453)) or ((g.26915.CDS.679))

15. Hydrolysis of Glycylphenylalanine, EC 3.4.11.2, 3.4.13
   Glycylphenylalanine + H2O <=> Glycine + L-phenylalanine  (cytosol)
   Genes: ((g.26915.CDS.453)) or ((g.26915.CDS.679))

16. Hydrolysis of Prolylglycine, EC 3.4.13.18
   Glycylproline + H2O <=> Glycine + L-proline  (cytosol)
   Genes: ((g.26915.CDS.453)) or ((g.26915.CDS.679))

17. Hydrolysis of Glycyl-L-tyrosine
   Glycyl-L-tyrosine + H2O <=> Glycine + L-tyrosine  (cytosol)
   Genes: ((g.26915.CDS.453)) or ((g.26915.CDS.679))

18. Gly-Cys aminopeptidase
   Gly-Cys + H2O => L-cysteine + Glycine  (cytosol)
   Genes: ((g.26915.CDS.453)) or ((g.26915.CDS.679))

Subsystem: Peptide metabolism